One subsystem of KBase model GCF_000468615.2, a genome-scale metabolic model of Cellulophaga baltica 18: 3 reactions and 4 genes.
The model file names no subsystems; reactions are grouped by the subsystem or pathway that their identifiers have in BiGG, VMH, KEGG or MetaCyc, so a group may be only a fragment of its pathway.

- L-Alanine + H+ + Pimeloyl-CoA → CoA + CO2 + 8-Amino-7-oxononanoate in the cytosol. 6-Carboxyhexanoyl-CoA:L-alanine C-carboxyhexanoyltransferase (decarboxylating) (EC 2.3.1.47), encoded by bioF and M666_RS10760.
- S-Adenosyl-L-methionine + 8-Amino-7-oxononanoate ⇌ 7-8-Diaminononanoate + S-Adenosyl-4-methylthio-2-oxobutanoate in the cytosol. S-Adenosyl-L-methionine:8-amino-7-oxononanoate aminotransferase (EC 2.6.1.62), encoded by bioA.
- ATP + CO2 + 7-8-Diaminononanoate → ADP + Phosphate + 3 H+ + Dethiobiotin in the cytosol. 7,8-Diaminononanoate:carbon-dioxide cyclo-ligase (EC 6.3.3.3), encoded by bioD.

Subsystem: Biotin metabolism